Pathway: Biosynthesis of secondary metabolites - Microcella alkaliphila (part 1 of 2)
KEGG pathway malk01110
Organism: Microcella alkaliphila (Prokaryotes > Bacteria > Actinomycetota > Microcella)
Derived from the reference map by orthology, which does not show that the pathway is active here.
Class: Pathway map

Valine/isoleucine biosynthesis, pyruvate => valine / 2-oxobutanoate => isoleucine (module M00019, complete in this genome)
(1) Pyruvate <=> (S)-2-Acetolactate. (S)-2-Acetolactate + CO2 <=> 2 Pyruvate (R00226, EC 2.2.1.6). Catalysed by acetolactate synthase I/II/III large subunit: ilvB (MalAC0309_2205); acetolactate synthase I/III small subunit: ilvH (MalAC0309_2204).
(2) (S)-2-Acetolactate <=> 3-Hydroxy-3-methyl-2-oxobutanoic acid (R05071, EC 1.1.1.86). Catalysed by ketol-acid reductoisomerase: MalAC0309_2203.
(3) 3-Hydroxy-3-methyl-2-oxobutanoic acid <=> (R)-2,3-Dihydroxy-3-methylbutanoate. (R)-2,3-Dihydroxy-3-methylbutanoate + NADP+ <=> 3-Hydroxy-3-methyl-2-oxobutanoic acid + NADPH + H+ (R04440, EC 1.1.1.86). Catalysed by ketol-acid reductoisomerase: MalAC0309_2203.
  Alternative to steps 2-3: (S)-2-Acetolactate => (R)-2,3-Dihydroxy-3-methylbutanoate. (R)-2,3-Dihydroxy-3-methylbutanoate + NADP+ <=> (S)-2-Acetolactate + NADPH + H+ (R04439, EC 1.1.1.86). Catalysed by ketol-acid reductoisomerase: MalAC0309_2203.
(4) (R)-2,3-Dihydroxy-3-methylbutanoate <=> 3-Methyl-2-oxobutanoic acid. (R)-2,3-Dihydroxy-3-methylbutanoate <=> 3-Methyl-2-oxobutanoic acid + H2O (R04441, EC 4.2.1.9). Catalysed by dihydroxy-acid dehydratase: ilvD (MalAC0309_2206).
(5) 3-Methyl-2-oxobutanoic acid <=> L-Valine. L-Valine + 2-Oxoglutarate <=> 3-Methyl-2-oxobutanoic acid + L-Glutamate (R01214, EC 2.6.1.42). Catalysed by branched-chain amino acid aminotransferase: MalAC0309_2193.
(6) New starting compound: 2-Oxobutanoate <=> (S)-2-Aceto-2-hydroxybutanoate. Pyruvate + 2-Oxobutanoate <=> (S)-2-Aceto-2-hydroxybutanoate + CO2 (R08648, EC 2.2.1.6). Catalysed by acetolactate synthase I/II/III large subunit: ilvB; acetolactate synthase I/III small subunit: ilvH.
(7) (S)-2-Aceto-2-hydroxybutanoate <=> (R)-3-Hydroxy-3-methyl-2-oxopentanoate (R05069, EC 1.1.1.86). Catalysed by ketol-acid reductoisomerase: MalAC0309_2203.
(8) (R)-3-Hydroxy-3-methyl-2-oxopentanoate <=> (R)-2,3-Dihydroxy-3-methylpentanoate. (R)-2,3-Dihydroxy-3-methylpentanoate + NADP+ <=> (R)-3-Hydroxy-3-methyl-2-oxopentanoate + NADPH + H+ (R05068, EC 1.1.1.86). Catalysed by ketol-acid reductoisomerase: MalAC0309_2203.
(9) (R)-2,3-Dihydroxy-3-methylpentanoate <=> (S)-3-Methyl-2-oxopentanoic acid. (R)-2,3-Dihydroxy-3-methylpentanoate <=> (S)-3-Methyl-2-oxopentanoic acid + H2O (R05070, EC 4.2.1.9). Catalysed by dihydroxy-acid dehydratase: ilvD.
(10) (S)-3-Methyl-2-oxopentanoic acid <=> L-Isoleucine. L-Isoleucine + 2-Oxoglutarate <=> (S)-3-Methyl-2-oxopentanoic acid + L-Glutamate (R02199, EC 2.6.1.42). Catalysed by branched-chain amino acid aminotransferase: MalAC0309_2193.

Histidine biosynthesis, PRPP => histidine (module M00026, complete in this genome)
(1) 5-Phospho-alpha-D-ribose 1-diphosphate <=> 1-(5-Phospho-D-ribosyl)-ATP. 1-(5-Phospho-D-ribosyl)-ATP + Diphosphate <=> ATP + 5-Phospho-alpha-D-ribose 1-diphosphate (R01071, EC 2.4.2.17). Catalysed by ATP phosphoribosyltransferase: MalAC0309_1425.
(2) 1-(5-Phospho-D-ribosyl)-ATP <=> Phosphoribosyl-AMP. 1-(5-Phospho-D-ribosyl)-ATP + H2O <=> Phosphoribosyl-AMP + Diphosphate (R04035, EC 3.6.1.31). Catalysed by phosphoribosyl-ATP pyrophosphohydrolase: hisE (MalAC0309_1424).
(3) Phosphoribosyl-AMP <=> 5-(5-Phospho-D-ribosylaminoformimino)-1-(5-phosphoribosyl)-imidazole-4-carboxamide. Phosphoribosyl-AMP + H2O <=> 5-(5-Phospho-D-ribosylaminoformimino)-1-(5-phosphoribosyl)-imidazole-4-carboxamide (R04037, EC 3.5.4.19). Catalysed by phosphoribosyl-AMP cyclohydrolase: MalAC0309_1427.
(4) 5-(5-Phospho-D-ribosylaminoformimino)-1-(5-phosphoribosyl)-imidazole-4-carboxamide <=> N-(5'-Phospho-D-1'-ribulosylformimino)-5-amino-1-(5''-phospho-D-ribosyl)-4-imidazolecarboxamide (R04640, EC 5.3.1.16). Catalysed by phosphoribosyl isomerase A: hisA (MalAC0309_1125).
(5) N-(5'-Phospho-D-1'-ribulosylformimino)-5-amino-1-(5''-phospho-D-ribosyl)-4-imidazolecarboxamide <=> D-erythro-1-(Imidazol-4-yl)glycerol 3-phosphate. N-(5'-Phospho-D-1'-ribulosylformimino)-5-amino-1-(5''-phospho-D-ribosyl)-4-imidazolecarboxamide + L-Glutamine <=> D-erythro-1-(Imidazol-4-yl)glycerol 3-phosphate + 1-(5'-Phosphoribosyl)-5-amino-4-imidazolecarboxamide + L-Glutamate (R04558, EC 4.3.2.10). Catalysed by imidazole glycerol-phosphate synthase subunit HisF: hisF (MalAC0309_1426); imidazole glycerol-phosphate synthase subunit HisH: MalAC0309_1124.
(6) D-erythro-1-(Imidazol-4-yl)glycerol 3-phosphate <=> 3-(Imidazol-4-yl)-2-oxopropyl phosphate. D-erythro-1-(Imidazol-4-yl)glycerol 3-phosphate <=> 3-(Imidazol-4-yl)-2-oxopropyl phosphate + H2O (R03457, EC 4.2.1.19). Catalysed by imidazoleglycerol-phosphate dehydratase: hisB (MalAC0309_1123).
(7) 3-(Imidazol-4-yl)-2-oxopropyl phosphate <=> L-Histidinol phosphate. L-Histidinol phosphate + 2-Oxoglutarate <=> 3-(Imidazol-4-yl)-2-oxopropyl phosphate + L-Glutamate (R03243, EC 2.6.1.9). Catalysed by histidinol-phosphate aminotransferase: hisC2 (MalAC0309_0160), hisC1 (MalAC0309_1122).
(8) L-Histidinol phosphate <=> L-Histidinol. L-Histidinol phosphate + H2O <=> L-Histidinol + Orthophosphate (R03013, EC 3.1.3.15). Catalysed by histidinol-phosphatase: MalAC0309_2124.
(9) L-Histidinol <=> L-Histidinal. L-Histidinol + NAD+ <=> L-Histidinal + NADH + H+ (R03012, EC 1.1.1.23). Catalysed by histidinol dehydrogenase: hisD (MalAC0309_1308).
(10) L-Histidinal <=> L-Histidine. L-Histidinal + H2O + NAD+ <=> L-Histidine + NADH + H+ (R01163, EC 1.1.1.23). Catalysed by histidinol dehydrogenase: hisD.

C5 isoprenoid biosynthesis, non-mevalonate pathway (module M00096, complete in this genome)
(1) D-Glyceraldehyde 3-phosphate + Pyruvate <=> 1-Deoxy-D-xylulose 5-phosphate. Pyruvate + D-Glyceraldehyde 3-phosphate <=> 1-Deoxy-D-xylulose 5-phosphate + CO2 (R05636, EC 2.2.1.7). Catalysed by 1-deoxy-D-xylulose-5-phosphate synthase: dxs (MalAC0309_1342).
(2) 1-Deoxy-D-xylulose 5-phosphate <=> 2-C-Methyl-D-erythritol 4-phosphate. 2-C-Methyl-D-erythritol 4-phosphate + NADP+ <=> 1-Deoxy-D-xylulose 5-phosphate + NADPH + H+ (R05688, EC 1.1.1.267). Catalysed by 1-deoxy-D-xylulose-5-phosphate reductoisomerase: dxr (MalAC0309_1815).
(3) 2-C-Methyl-D-erythritol 4-phosphate <=> 4-(Cytidine 5'-diphospho)-2-C-methyl-D-erythritol. 2-C-Methyl-D-erythritol 4-phosphate + CTP <=> 4-(Cytidine 5'-diphospho)-2-C-methyl-D-erythritol + Diphosphate (R05633, EC 2.7.7.60). Catalysed by 2-C-methyl-D-erythritol 4-phosphate cytidylyltransferase / 2-C-methyl-D-erythritol 2,4-cyclodiphosphate synthase: MalAC0309_2399.
(4) 4-(Cytidine 5'-diphospho)-2-C-methyl-D-erythritol <=> 2-Phospho-4-(cytidine 5'-diphospho)-2-C-methyl-D-erythritol. 4-(Cytidine 5'-diphospho)-2-C-methyl-D-erythritol + ATP <=> 2-Phospho-4-(cytidine 5'-diphospho)-2-C-methyl-D-erythritol + ADP (R05634, EC 2.7.1.148). Catalysed by 4-diphosphocytidyl-2-C-methyl-D-erythritol kinase: ispE (MalAC0309_0778).
(5) 2-Phospho-4-(cytidine 5'-diphospho)-2-C-methyl-D-erythritol <=> 2-C-Methyl-D-erythritol 2,4-cyclodiphosphate. 2-Phospho-4-(cytidine 5'-diphospho)-2-C-methyl-D-erythritol <=> 2-C-Methyl-D-erythritol 2,4-cyclodiphosphate + CMP (R05637, EC 4.6.1.12). Catalysed by 2-C-methyl-D-erythritol 4-phosphate cytidylyltransferase / 2-C-methyl-D-erythritol 2,4-cyclodiphosphate synthase: MalAC0309_2399.
(6) 2-C-Methyl-D-erythritol 2,4-cyclodiphosphate <=> 1-Hydroxy-2-methyl-2-butenyl 4-diphosphate. 2-C-Methyl-D-erythritol 2,4-cyclodiphosphate + 2 Reduced ferredoxin <=> 1-Hydroxy-2-methyl-2-butenyl 4-diphosphate + H2O + 2 Oxidized ferredoxin (R08689, EC 1.17.7.1). Catalysed by (E)-4-hydroxy-3-methylbut-2-enyl-diphosphate synthase: MalAC0309_1808. Alternatively: 1-Hydroxy-2-methyl-2-butenyl 4-diphosphate + H2O + Oxidized flavodoxin <=> 2-C-Methyl-D-erythritol 2,4-cyclodiphosphate + Reduced flavodoxin (R10859, EC 1.17.7.3). Catalysed by (E)-4-hydroxy-3-methylbut-2-enyl-diphosphate synthase: MalAC0309_1808.
(7) 1-Hydroxy-2-methyl-2-butenyl 4-diphosphate <=> Isopentenyl diphosphate. 1-Hydroxy-2-methyl-2-butenyl 4-diphosphate + 2 Reduced ferredoxin + 2 H+ <=> Isopentenyl diphosphate + 2 Oxidized ferredoxin + H2O (R05884, EC 1.17.7.4). Catalysed by 4-hydroxy-3-methylbut-2-en-1-yl diphosphate reductase: MalAC0309_0871.
(8) Isopentenyl diphosphate <=> Dimethylallyl diphosphate (R01123, EC 5.3.3.2). Catalysed by isopentenyl-diphosphate Delta-isomerase: idi (MalAC0309_0139).

Riboflavin biosynthesis, plants and bacteria, GTP => riboflavin/FMN/FAD (module M00125, complete in this genome)
(1) GTP <=> 2,5-Diamino-6-(5-phospho-D-ribosylamino)pyrimidin-4(3H)-one. GTP + 4 H2O <=> Formate + 2,5-Diamino-6-(5-phospho-D-ribosylamino)pyrimidin-4(3H)-one + 2 Orthophosphate (R00425, EC 3.5.4.25). Catalysed by 3,4-dihydroxy 2-butanone 4-phosphate synthase / GTP cyclohydrolase II: ribA (MalAC0309_2366).
(2) 2,5-Diamino-6-(5-phospho-D-ribosylamino)pyrimidin-4(3H)-one <=> 5-Amino-6-(5'-phosphoribosylamino)uracil. 2,5-Diamino-6-(5-phospho-D-ribosylamino)pyrimidin-4(3H)-one + H2O <=> 5-Amino-6-(5'-phosphoribosylamino)uracil + Ammonia (R03459, EC 3.5.4.26). Catalysed by diaminohydroxyphosphoribosylaminopyrimidine deaminase / 5-amino-6-(5-phosphoribosylamino)uracil reductase: ribD (MalAC0309_2364).
(3) 5-Amino-6-(5'-phosphoribosylamino)uracil <=> 5-Amino-6-(5'-phospho-D-ribitylamino)uracil. 5-Amino-6-(5'-phospho-D-ribitylamino)uracil + NADP+ <=> 5-Amino-6-(5'-phosphoribosylamino)uracil + NADPH + H+ (R03458, EC 1.1.1.193). Catalysed by diaminohydroxyphosphoribosylaminopyrimidine deaminase / 5-amino-6-(5-phosphoribosylamino)uracil reductase: ribD.
(4) 5-Amino-6-(5'-phospho-D-ribitylamino)uracil <=> 5-Amino-6-(1-D-ribitylamino)uracil. Reaction R07280. No gene is listed for this step.
(5) New starting compound: D-Ribulose 5-phosphate <=> L-3,4-Dihydroxybutan-2-one 4-phosphate. D-Ribulose 5-phosphate <=> L-3,4-Dihydroxybutan-2-one 4-phosphate + Formate (R07281, EC 4.1.99.12). Catalysed by 3,4-dihydroxy 2-butanone 4-phosphate synthase / GTP cyclohydrolase II: ribA.
(6) 5-Amino-6-(1-D-ribitylamino)uracil + L-3,4-Dihydroxybutan-2-one 4-phosphate <=> 6,7-Dimethyl-8-(D-ribityl)lumazine. 5-Amino-6-(1-D-ribitylamino)uracil + L-3,4-Dihydroxybutan-2-one 4-phosphate <=> 6,7-Dimethyl-8-(D-ribityl)lumazine + 2 H2O + Orthophosphate (R04457, EC 2.5.1.78). Catalysed by 6,7-dimethyl-8-ribityllumazine synthase: ribH (MalAC0309_2367).
(7) 6,7-Dimethyl-8-(D-ribityl)lumazine <=> Riboflavin. 2 6,7-Dimethyl-8-(D-ribityl)lumazine <=> Riboflavin + 5-Amino-6-(1-D-ribitylamino)uracil (R00066, EC 2.5.1.9). Catalysed by riboflavin synthase: ribC (MalAC0309_2365).
(8) Riboflavin <=> FMN. ATP + Riboflavin <=> ADP + FMN (R00549, EC 2.7.1.26). Catalysed by riboflavin kinase / FMN adenylyltransferase: MalAC0309_1720.
(9) FMN <=> FAD. ATP + FMN <=> Diphosphate + FAD (R00161, EC 2.7.7.2). Catalysed by riboflavin kinase / FMN adenylyltransferase: MalAC0309_1720.

Threonine biosynthesis, aspartate => homoserine => threonine (module M00018, complete in this genome)
(1) L-Aspartate <=> 4-Phospho-L-aspartate. ATP + L-Aspartate <=> ADP + 4-Phospho-L-aspartate (R00480, EC 2.7.2.4). Catalysed by aspartate kinase: lysC (MalAC0309_2453).
(2) 4-Phospho-L-aspartate <=> L-Aspartate 4-semialdehyde. L-Aspartate 4-semialdehyde + Orthophosphate + NADP+ <=> 4-Phospho-L-aspartate + NADPH + H+ (R02291, EC 1.2.1.11). Catalysed by aspartate-semialdehyde dehydrogenase: asd (MalAC0309_2452).
(3) L-Aspartate 4-semialdehyde <=> L-Homoserine. L-Homoserine + NAD+ <=> L-Aspartate 4-semialdehyde + NADH + H+ (R01773, EC 1.1.1.3). Catalysed by homoserine dehydrogenase: MalAC0309_1861. Alternatively: L-Homoserine + NADP+ <=> L-Aspartate 4-semialdehyde + NADPH + H+ (R01775, EC 1.1.1.3). Catalysed by homoserine dehydrogenase: MalAC0309_1861.
(4) L-Homoserine <=> O-Phospho-L-homoserine. ATP + L-Homoserine <=> ADP + O-Phospho-L-homoserine (R01771, EC 2.7.1.39). Catalysed by homoserine kinase: thrB (MalAC0309_1859).
(5) O-Phospho-L-homoserine <=> L-Threonine. O-Phospho-L-homoserine + H2O <=> L-Threonine + Orthophosphate (R01466, EC 4.2.3.1). Catalysed by threonine synthase: MalAC0309_1860.

Ornithine-ammonia cycle (module M00978, complete in this genome)
(1) Ammonia <=> L-Glutamine. ATP + L-Glutamate + Ammonia <=> ADP + Orthophosphate + L-Glutamine (R00253, EC 6.3.1.2). Catalysed by glutamine synthetase: MalAC0309_1575, MalAC0309_1577, MalAC0309_2149.
(2) L-Glutamine <=> Carbamoyl phosphate. 2 ATP + L-Glutamine + HCO3- + H2O <=> 2 ADP + Orthophosphate + L-Glutamate + Carbamoyl phosphate (R00575, EC 6.3.5.5). Catalysed by carbamoyl-phosphate synthase large subunit: MalAC0309_1413; carbamoyl-phosphate synthase small subunit: MalAC0309_1412.
(3) Carbamoyl phosphate <=> L-Citrulline. Carbamoyl phosphate + L-Ornithine <=> Orthophosphate + L-Citrulline (R01398, EC 2.1.3.3). Catalysed by ornithine carbamoyltransferase: argF (MalAC0309_1146).
(4) L-Citrulline <=> N-(L-Arginino)succinate. ATP + L-Citrulline + L-Aspartate <=> AMP + Diphosphate + N-(L-Arginino)succinate (R01954, EC 6.3.4.5). Catalysed by argininosuccinate synthase: MalAC0309_1241.
(5) N-(L-Arginino)succinate <=> L-Arginine. N-(L-Arginino)succinate <=> Fumarate + L-Arginine (R01086, EC 4.3.2.1). Catalysed by argininosuccinate lyase: MalAC0309_1147.
(6) L-Arginine <=> CO2 + Ammonia. L-Arginine + 2 H2O <=> L-Ornithine + CO2 + 2 Ammonia (R13308, EC 3.5.3.27). Catalysed by arginine dihydrolase: MalAC0309_0300.

Leucine biosynthesis, 2-oxoisovalerate => 2-oxoisocaproate (module M00432, complete in this genome)
(1) 3-Methyl-2-oxobutanoic acid + Acetyl-CoA <=> alpha-Isopropylmalate. alpha-Isopropylmalate + CoA <=> Acetyl-CoA + 3-Methyl-2-oxobutanoic acid + H2O (R01213, EC 2.3.3.13). Catalysed by 2-isopropylmalate synthase: MalAC0309_1694.
(2) alpha-Isopropylmalate <=> (2R,3S)-3-Isopropylmalate. alpha-Isopropylmalate <=> 2-Isopropylmaleate + H2O (R03968, EC 4.2.1.33). Catalysed by 3-isopropylmalate/(R)-2-methylmalate dehydratase large subunit: MalAC0309_0947; 3-isopropylmalate/(R)-2-methylmalate dehydratase small subunit: leuD (MalAC0309_0948). Then: (2R,3S)-3-Isopropylmalate <=> 2-Isopropylmaleate + H2O (R04001, EC 4.2.1.33). Catalysed by 3-isopropylmalate/(R)-2-methylmalate dehydratase large subunit: MalAC0309_0947; 3-isopropylmalate/(R)-2-methylmalate dehydratase small subunit: leuD.
(3) (2R,3S)-3-Isopropylmalate => 4-Methyl-2-oxopentanoate. (2R,3S)-3-Isopropylmalate + NAD+ <=> (2S)-2-Isopropyl-3-oxosuccinate + NADH + H+ (R04426, EC 1.1.1.85). Catalysed by 3-isopropylmalate dehydrogenase: MalAC0309_2194. Then: 4-Methyl-2-oxopentanoate + CO2 <=> (2S)-2-Isopropyl-3-oxosuccinate (R01652). Non-enzymatic.

dTDP-L-Rha biosynthesis, Glc-1P => dTDP-L-Rha (module M00793, complete in this genome)
(1) D-Glucose 1-phosphate <=> dTDP-glucose. dTTP + D-Glucose 1-phosphate <=> Diphosphate + dTDP-glucose (R02328, EC 2.7.7.24). Catalysed by glucose-1-phosphate thymidylyltransferase: MalAC0309_2286.
(2) dTDP-glucose <=> dTDP-4-oxo-6-deoxy-D-glucose. dTDP-glucose <=> dTDP-4-oxo-6-deoxy-D-glucose + H2O (R06513, EC 4.2.1.46). Catalysed by dTDP-glucose 4,6-dehydratase: rfbB (MalAC0309_2296).
(3) dTDP-4-oxo-6-deoxy-D-glucose <=> dTDP-4-dehydro-beta-L-rhamnose (R06514, EC 5.1.3.13). Catalysed by dTDP-4-dehydrorhamnose 3,5-epimerase: MalAC0309_2287, rmlC (MalAC0309_2300).
(4) dTDP-4-dehydro-beta-L-rhamnose <=> dTDP-L-rhamnose. dTDP-L-rhamnose + NADP+ <=> dTDP-4-dehydro-beta-L-rhamnose + NADPH + H+ (R02777, EC 1.1.1.133). Catalysed by dTDP-4-dehydrorhamnose reductase: MalAC0309_2297.

C10-C20 isoprenoid biosynthesis, bacteria (module M00364, complete in this genome)
(1) Dimethylallyl diphosphate + Isopentenyl diphosphate <=> Geranyl diphosphate. Dimethylallyl diphosphate + Isopentenyl diphosphate <=> Diphosphate + Geranyl diphosphate (R01658, EC 2.5.1.1). Catalysed by geranylgeranyl diphosphate synthase, type I: MalAC0309_1285; geranylgeranyl diphosphate synthase, type II: MalAC0309_0138.
(2) Geranyl diphosphate + Isopentenyl diphosphate <=> trans,trans-Farnesyl diphosphate. Geranyl diphosphate + Isopentenyl diphosphate <=> Diphosphate + trans,trans-Farnesyl diphosphate (R02003, EC 2.5.1.10). Catalysed by geranylgeranyl diphosphate synthase, type I: MalAC0309_1285; geranylgeranyl diphosphate synthase, type II: MalAC0309_0138.
(3) trans,trans-Farnesyl diphosphate + Isopentenyl diphosphate <=> Geranylgeranyl diphosphate. trans,trans-Farnesyl diphosphate + Isopentenyl diphosphate <=> Diphosphate + Geranylgeranyl diphosphate (R02061, EC 2.5.1.29). Catalysed by geranylgeranyl diphosphate synthase, type I: MalAC0309_1285; geranylgeranyl diphosphate synthase, type II: MalAC0309_0138.

Cysteine biosynthesis, serine => cysteine (module M00021, complete in this genome)
(1) L-Serine <=> O-Acetyl-L-serine. L-Serine + Acetyl-CoA <=> O-Acetyl-L-serine + CoA (R00586, EC 2.3.1.30). Catalysed by serine O-acetyltransferase: cysE (MalAC0309_0013).
(2) O-Acetyl-L-serine + Hydrogen sulfide <=> L-Cysteine. O-Acetyl-L-serine + Hydrogen sulfide <=> L-Cysteine + Acetate (R00897, EC 2.5.1.47). Catalysed by cysteine synthase: MalAC0309_0014.

Heme biosynthesis, plants and bacteria, glutamate => heme (module M00121, partly present)
(1) L-Glutamate <=> L-Glutamyl-tRNA(Glu). tRNA(Glu) + L-Glutamate + ATP <=> L-Glutamyl-tRNA(Glu) + Diphosphate + AMP (R05578, EC 6.1.1.17). Catalysed by glutamyl-tRNA synthetase: MalAC0309_0923.
(2) L-Glutamyl-tRNA(Glu) <=> (S)-4-Amino-5-oxopentanoate. L-Glutamyl-tRNA(Glu) + NADPH + H+ <=> (S)-4-Amino-5-oxopentanoate + tRNA(Glu) + NADP+ (R04109, EC 1.2.1.70). Catalysed by glutamyl-tRNA reductase: hemA (MalAC0309_0264).
(3) (S)-4-Amino-5-oxopentanoate <=> 5-Aminolevulinate. 5-Aminolevulinate <=> (S)-4-Amino-5-oxopentanoate (R02272, EC 5.4.3.8). Catalysed by glutamate-1-semialdehyde 2,1-aminomutase: MalAC0309_0271.
(4) 5-Aminolevulinate <=> Porphobilinogen. 2 5-Aminolevulinate <=> Porphobilinogen + 2 H2O (R00036, EC 4.2.1.24). Catalysed by porphobilinogen synthase: hemB (MalAC0309_0270).
(5) Porphobilinogen <=> Hydroxymethylbilane. 4 Porphobilinogen + H2O <=> Hydroxymethylbilane + 4 Ammonia (R00084, EC 2.5.1.61). Catalysed by hydroxymethylbilane synthase: MalAC0309_0269.
(6) Hydroxymethylbilane <=> Uroporphyrinogen III. Hydroxymethylbilane <=> Uroporphyrinogen III + H2O (R03165, EC 4.2.1.75). Catalysed by uroporphyrinogen-III synthase: MalAC0309_0282.
(7) Uroporphyrinogen III <=> Coproporphyrinogen III. Uroporphyrinogen III <=> Coproporphyrinogen III + 4 CO2 (R03197, EC 4.1.1.37). Catalysed by uroporphyrinogen decarboxylase: hemE (MalAC0309_0265).
(8) Coproporphyrinogen III <=> Protoporphyrinogen IX. Reaction R03220 or R06895. No gene is listed for this step.
(9) Protoporphyrinogen IX <=> Protoporphyrin. Protoporphyrinogen IX + 3 Oxygen <=> Protoporphyrin + 3 Hydrogen peroxide (R03222, EC 1.3.3.4). Catalysed by protoporphyrinogen/coproporphyrinogen III oxidase: MalAC0309_0266.
(10) Protoporphyrin <=> Heme. Protoporphyrin + Fe2+ <=> Heme + 2 H+ (R00310, EC 4.98.1.1). Catalysed by protoporphyrin/coproporphyrin ferrochelatase: hemH (MalAC0309_0268).

Lysine biosynthesis, DAP aminotransferase pathway, aspartate => lysine (module M00527, partly present)
(1) L-Aspartate <=> 4-Phospho-L-aspartate. Reaction R00480 (lysC), as in step 1 of module M00018.
(2) 4-Phospho-L-aspartate <=> L-Aspartate 4-semialdehyde. Reaction R02291 (asd), as in step 2 of module M00018.
(3) L-Aspartate 4-semialdehyde <=> (2S,4S)-4-Hydroxy-2,3,4,5-tetrahydrodipicolinate. L-Aspartate 4-semialdehyde + Pyruvate <=> (2S,4S)-4-Hydroxy-2,3,4,5-tetrahydrodipicolinate + H2O (R10147, EC 4.3.3.7). Catalysed by 4-hydroxy-tetrahydrodipicolinate synthase: MalAC0309_1106.
(4) (2S,4S)-4-Hydroxy-2,3,4,5-tetrahydrodipicolinate <=> 2,3,4,5-Tetrahydrodipicolinate. 2,3,4,5-Tetrahydrodipicolinate + NAD+ + H2O <=> (2S,4S)-4-Hydroxy-2,3,4,5-tetrahydrodipicolinate + NADH + H+ (R04198, EC 1.17.1.8). Catalysed by 4-hydroxy-tetrahydrodipicolinate reductase: dapB (MalAC0309_1098). Alternatively: 2,3,4,5-Tetrahydrodipicolinate + NADP+ + H2O <=> (2S,4S)-4-Hydroxy-2,3,4,5-tetrahydrodipicolinate + NADPH + H+ (R04199, EC 1.17.1.8). Catalysed by 4-hydroxy-tetrahydrodipicolinate reductase: dapB.
(5) 2,3,4,5-Tetrahydrodipicolinate <=> LL-2,6-Diaminoheptanedioate. Reaction R07613. No gene is listed for this step.
(6) LL-2,6-Diaminoheptanedioate <=> meso-2,6-Diaminoheptanedioate (R02735, EC 5.1.1.7). Catalysed by diaminopimelate epimerase: dapF (MalAC0309_1117).
(7) meso-2,6-Diaminoheptanedioate <=> L-Lysine. meso-2,6-Diaminoheptanedioate <=> L-Lysine + CO2 (R00451, EC 4.1.1.20). Catalysed by diaminopimelate decarboxylase: lysA (MalAC0309_1862).

Menaquinone biosynthesis, chorismate (+ polyprenyl-PP) => menaquinol (module M00116, partly present)
(1) Chorismate <=> Isochorismate (R01717, EC 5.4.4.2). Catalysed by menaquinone-specific isochorismate synthase: MalAC0309_2591.
(2) Isochorismate <=> 2-Succinyl-5-enolpyruvyl-6-hydroxy-3-cyclohexene-1-carboxylate. Isochorismate + 2-Oxoglutarate <=> 2-Succinyl-5-enolpyruvyl-6-hydroxy-3-cyclohexene-1-carboxylate + CO2 (R08165, EC 2.2.1.9). Catalysed by 2-succinyl-5-enolpyruvyl-6-hydroxy-3-cyclohexene-1-carboxylate synthase: menD (MalAC0309_2596).
(3) 2-Succinyl-5-enolpyruvyl-6-hydroxy-3-cyclohexene-1-carboxylate <=> (1R,6R)-6-Hydroxy-2-succinylcyclohexa-2,4-diene-1-carboxylate. Reaction R08166. No gene is listed for this step.
(4) (1R,6R)-6-Hydroxy-2-succinylcyclohexa-2,4-diene-1-carboxylate <=> 2-Succinylbenzoate. 2-Succinylbenzoate + H2O <=> (1R,6R)-6-Hydroxy-2-succinylcyclohexa-2,4-diene-1-carboxylate (R04031, EC 4.2.1.113). Catalysed by o-succinylbenzoate synthase: menC (MalAC0309_2603).
(5) 2-Succinylbenzoate <=> 2-Succinylbenzoyl-CoA. ATP + 2-Succinylbenzoate + CoA <=> AMP + Diphosphate + 2-Succinylbenzoyl-CoA (R04030, EC 6.2.1.26). Catalysed by o-succinylbenzoate---CoA ligase: MalAC0309_2601.
(6) 2-Succinylbenzoyl-CoA <=> 1,4-Dihydroxy-2-naphthoyl-CoA. 2-Succinylbenzoyl-CoA <=> 1,4-Dihydroxy-2-naphthoyl-CoA + H2O (R07263, EC 4.1.3.36). Catalysed by naphthoate synthase: MalAC0309_2602.
(7) 1,4-Dihydroxy-2-naphthoyl-CoA <=> 1,4-Dihydroxy-2-naphthoate. Reaction R07262. No gene is listed for this step.
(8) 1,4-Dihydroxy-2-naphthoate + all-trans-Polyprenyl diphosphate <=> Demethylmenaquinol. all-trans-Polyprenyl diphosphate + 1,4-Dihydroxy-2-naphthoate <=> Demethylmenaquinol + Diphosphate + CO2 (R10757, EC 2.5.1.74). Catalysed by 1,4-dihydroxy-2-naphthoate polyprenyltransferase: menA (MalAC0309_2599).
(9) Demethylmenaquinol <=> Menaquinol. Demethylmenaquinol + S-Adenosyl-L-methionine <=> Menaquinol + S-Adenosyl-L-homocysteine (R09736, EC 2.1.1.163). Catalysed by demethylmenaquinone methyltransferase / 2-methoxy-6-polyprenyl-1,4-benzoquinol methylase: ubiE (MalAC0309_2590).

Shikimate pathway, phosphoenolpyruvate + erythrose-4P => chorismate (module M00022, partly present)
(1) Phosphoenolpyruvate + D-Erythrose 4-phosphate <=> 2-Dehydro-3-deoxy-D-arabino-heptonate 7-phosphate. Phosphoenolpyruvate + D-Erythrose 4-phosphate + H2O <=> 2-Dehydro-3-deoxy-D-arabino-heptonate 7-phosphate + Orthophosphate (R01826, EC 2.5.1.54). Catalysed by 3-deoxy-7-phosphoheptulonate synthase: aroH3 (MalAC0309_1281).
(2) 2-Dehydro-3-deoxy-D-arabino-heptonate 7-phosphate <=> 3-Dehydroquinate. 2-Dehydro-3-deoxy-D-arabino-heptonate 7-phosphate <=> 3-Dehydroquinate + Orthophosphate (R03083, EC 4.2.3.4). Catalysed by 3-dehydroquinate synthase: MalAC0309_1393.
(3) 3-Dehydroquinate <=> 3-Dehydroshikimate. 3-Dehydroquinate <=> 3-Dehydroshikimate + H2O (R03084, EC 4.2.1.10). Catalysed by 3-dehydroquinate dehydratase II: aroQ (MalAC0309_1394).
(4) 3-Dehydroshikimate <=> Shikimate. Reaction R02413. No gene is listed for this step.
(5) Shikimate <=> Shikimate 3-phosphate. ATP + Shikimate <=> ADP + Shikimate 3-phosphate (R02412, EC 2.7.1.71). Catalysed by shikimate kinase: aroK (MalAC0309_1392).
(6) Shikimate 3-phosphate <=> 5-O-(1-Carboxyvinyl)-3-phosphoshikimate. Phosphoenolpyruvate + Shikimate 3-phosphate <=> Orthophosphate + 5-O-(1-Carboxyvinyl)-3-phosphoshikimate (R03460, EC 2.5.1.19). Catalysed by 3-phosphoshikimate 1-carboxyvinyltransferase: aroA (MalAC0309_2122).
(7) 5-O-(1-Carboxyvinyl)-3-phosphoshikimate <=> Chorismate. 5-O-(1-Carboxyvinyl)-3-phosphoshikimate <=> Chorismate + Orthophosphate (R01714, EC 4.2.3.5). Catalysed by chorismate synthase: aroF (MalAC0309_1391).

Tryptophan biosynthesis, chorismate => tryptophan (module M00023, partly present)
(1) Chorismate <=> Anthranilate. Chorismate + Ammonia <=> Anthranilate + Pyruvate + H2O (R00985, EC 4.1.3.27). Catalysed by anthranilate synthase component I: trpE (MalAC0309_1428). Alternatively: Chorismate + L-Glutamine <=> Anthranilate + Pyruvate + L-Glutamate (R00986, EC 4.1.3.27). Catalysed by anthranilate synthase component I: trpE.
(2) Anthranilate <=> N-(5-Phospho-D-ribosyl)anthranilate. N-(5-Phospho-D-ribosyl)anthranilate + Diphosphate <=> Anthranilate + 5-Phospho-alpha-D-ribose 1-diphosphate (R01073, EC 2.4.2.18). Catalysed by anthranilate phosphoribosyltransferase: trpD (MalAC0309_1567).
(3) N-(5-Phospho-D-ribosyl)anthranilate <=> 1-(2-Carboxyphenylamino)-1-deoxy-D-ribulose 5-phosphate (R03509, EC 5.3.1.24). Catalysed by phosphoribosyl isomerase A: hisA.
(4) 1-(2-Carboxyphenylamino)-1-deoxy-D-ribulose 5-phosphate <=> Indoleglycerol phosphate. 1-(2-Carboxyphenylamino)-1-deoxy-D-ribulose 5-phosphate <=> Indoleglycerol phosphate + CO2 + H2O (R03508, EC 4.1.1.48). Catalysed by indole-3-glycerol phosphate synthase: trpC (MalAC0309_1431).
(5) Indoleglycerol phosphate <=> L-Tryptophan. L-Serine + Indoleglycerol phosphate <=> L-Tryptophan + D-Glyceraldehyde 3-phosphate + H2O (R02722, EC 4.2.1.20). Catalysed by tryptophan synthase alpha chain: trpA (MalAC0309_1433); tryptophan synthase beta chain: MalAC0309_1432.

Glyoxylate cycle (module M00012, partly present)
(1) Acetyl-CoA + Oxaloacetate <=> Citrate. Citrate + CoA <=> Acetyl-CoA + H2O + Oxaloacetate (R00351, EC 2.3.3.1, 2.3.3.5). Catalysed by citrate synthase: gltA (MalAC0309_2189); 2-methylcitrate synthase: gltA (MalAC0309_0761).
(2) Citrate <=> cis-Aconitate. Citrate <=> cis-Aconitate + H2O (R01325, EC 4.2.1.3). Catalysed by aconitate hydratase A / 2-methylisocitrate dehydratase: acnA (MalAC0309_1341).
(3) cis-Aconitate <=> Isocitrate. Isocitrate <=> cis-Aconitate + H2O (R01900, EC 4.2.1.3). Catalysed by aconitate hydratase A / 2-methylisocitrate dehydratase: acnA.
(4) Isocitrate <=> Glyoxylate. Isocitrate <=> Succinate + Glyoxylate (R00479, EC 4.1.3.1). Catalysed by isocitrate/methylisocitrate lyase: MalAC0309_0296.
(5) Acetyl-CoA + Glyoxylate <=> (S)-Malate. (S)-Malate + CoA <=> Acetyl-CoA + H2O + Glyoxylate (R00472, EC 2.3.3.9). Catalysed by malate synthase: MalAC0309_0297.
(6) (S)-Malate <=> Oxaloacetate. Reaction R00342. No gene is listed for this step.

Trehalose biosynthesis, D-glucose-1P => trehalose (module M00565, partly present)
(1) D-Glucose 1-phosphate <=> ADP-glucose. ATP + D-Glucose 1-phosphate <=> Diphosphate + ADP-glucose (R00948, EC 2.7.7.27). Catalysed by glucose-1-phosphate adenylyltransferase: glgC (MalAC0309_1495).
(2) ADP-glucose <=> Amylose. Reaction R02421. No gene is listed for this step.
(3) Amylose <=> Starch (R02110, EC 2.4.1.18). Catalysed by 1,4-alpha-glucan branching enzyme: glgB (MalAC0309_2018).
(4) Starch <=> Maltodextrin. Starch + n H2O <=> (n+1) Maltodextrin (R11261, EC 3.2.1.68). Catalysed by isoamylase: MalAC0309_0132.
(5) Maltodextrin <=> 1-alpha-D-[(1->4)-alpha-D-Glucosyl](n-1)-alpha-D-glucopyranoside (R01824, EC 5.4.99.15). Catalysed by (1->4)-alpha-D-glucan 1-alpha-D-glucosylmutase: treY (MalAC0309_0131).
(6) 1-alpha-D-[(1->4)-alpha-D-Glucosyl](n-1)-alpha-D-glucopyranoside <=> alpha,alpha-Trehalose. 1-alpha-D-[(1->4)-alpha-D-Glucosyl](n-1)-alpha-D-glucopyranoside + H2O <=> alpha,alpha-Trehalose + Maltodextrin (R11256, EC 3.2.1.141). Catalysed by maltooligosyltrehalose trehalohydrolase: MalAC0309_0130.

Pantothenate biosynthesis, valine/L-aspartate => pantothenate (module M00119, partly present)
(1) L-Valine <=> 3-Methyl-2-oxobutanoic acid. Reaction R01214 (MalAC0309_2193), as in step 5 of module M00019.
(2) 3-Methyl-2-oxobutanoic acid <=> 2-Dehydropantoate. 5,10-Methylenetetrahydrofolate + 3-Methyl-2-oxobutanoic acid + H2O <=> Tetrahydrofolate + 2-Dehydropantoate (R01226, EC 2.1.2.11). Catalysed by 3-methyl-2-oxobutanoate hydroxymethyltransferase: panB (MalAC0309_1579).
(3) 2-Dehydropantoate <=> (R)-Pantoate. (R)-Pantoate + NADP+ <=> 2-Dehydropantoate + NADPH + H+ (R02472, EC 1.1.1.169). Catalysed by 2-dehydropantoate 2-reductase: MalAC0309_1711.
(4) New starting compound: L-Aspartate <=> beta-Alanine. Reaction R00489. No gene is listed for this step.
(5) (R)-Pantoate + beta-Alanine <=> Pantothenate. ATP + (R)-Pantoate + beta-Alanine <=> AMP + Diphosphate + Pantothenate (R02473, EC 6.3.2.1). Catalysed by pantoate--beta-alanine ligase: panC (MalAC0309_2668).

Phenylalanine biosynthesis, chorismate => phenylpyruvate => phenylalanine (module M00024, partly present)
(1) Chorismate <=> Prephenate (R01715, EC 5.4.99.5). Catalysed by chorismate mutase: MalAC0309_0061.
(2) Prephenate <=> Phenylpyruvate. Prephenate <=> Phenylpyruvate + H2O + CO2 (R01373, EC 4.2.1.51). Catalysed by prephenate dehydratase: pheA (MalAC0309_0408).
(3) Phenylpyruvate <=> L-Phenylalanine. L-Phenylalanine + 2-Oxoglutarate <=> Phenylpyruvate + L-Glutamate (R00694, EC 2.6.1.1, 2.6.1.9). Catalysed by aspartate aminotransferase: aspC (MalAC0309_2565); histidinol-phosphate aminotransferase: hisC2, hisC1.

Further reactions
  OPC8-CoA <=> trans-2-Enoyl-OPC8-CoA. OPC8-CoA + FAD <=> trans-2-Enoyl-OPC8-CoA + FADH2 (R07888, EC 1.3.3.6). Catalysed by acyl-CoA oxidase: acx2 (MalAC0309_0010).
  3-Oxo-OPC8-CoA <=> OPC6-CoA. OPC6-CoA + Acetyl-CoA <=> CoA + 3-Oxo-OPC8-CoA (R07891, EC 2.3.1.16). Catalysed by acetyl-CoA acyltransferase: fadA (MalAC0309_1344).
  OPC6-CoA <=> trans-2-Enoyl-OPC6-CoA. OPC6-CoA + FAD <=> trans-2-Enoyl-OPC6-CoA + FADH2 (R07892, EC 1.3.3.6). Catalysed by acyl-CoA oxidase: acx2.
  3-Oxo-OPC6-CoA <=> OPC4-CoA. OPC4-CoA + Acetyl-CoA <=> CoA + 3-Oxo-OPC6-CoA (R07895, EC 2.3.1.16). Catalysed by acetyl-CoA acyltransferase: fadA.
  OPC4-CoA <=> trans-2-Enoyl-OPC4-CoA. OPC4-CoA + FAD <=> trans-2-Enoyl-OPC4-CoA + FADH2 (R07896, EC 1.3.3.6). Catalysed by acyl-CoA oxidase: acx2.
  3-Oxo-OPC4-CoA <=> (+)-7-Isojasmonic acid CoA. (+)-7-Isojasmonic acid CoA + Acetyl-CoA <=> CoA + 3-Oxo-OPC4-CoA (R07899, EC 2.3.1.16). Catalysed by acetyl-CoA acyltransferase: fadA.
  Geranylgeranyl diphosphate <=> Prephytoene diphosphate. 2 Geranylgeranyl diphosphate <=> Diphosphate + Prephytoene diphosphate (R02065, EC 2.5.1.32). Catalysed by 15-cis-phytoene synthase: MalAC0309_0137.
  Prephytoene diphosphate <=> 15-cis-Phytoene. Prephytoene diphosphate <=> Diphosphate + 15-cis-Phytoene (R04218, EC 2.5.1.32). Catalysed by 15-cis-phytoene synthase: MalAC0309_0137.
  Acetyl-CoA <=> Acetoacetyl-CoA. 2 Acetyl-CoA <=> CoA + Acetoacetyl-CoA (R00238, EC 2.3.1.16, 2.3.1.9). Catalysed by acetyl-CoA C-acetyltransferase: MalAC0309_1811; acetyl-CoA acyltransferase: fadA.
  2-Phosphoglycolate <=> Glycolate. 2-Phosphoglycolate + H2O <=> Glycolate + Orthophosphate (R01334, EC 3.1.3.18). Catalysed by phosphoglycolate phosphatase: MalAC0309_0254.
  Glycolate + Oxygen <=> Glyoxylate + Hydrogen peroxide (R00475, EC 1.1.3.15). Catalysed by glycolate dehydrogenase FAD-linked subunit: MalAC0309_1260.
  Hydrogen peroxide <=> Oxygen. 2 Hydrogen peroxide <=> Oxygen + 2 H2O (R00009, EC 1.11.1.6). Catalysed by catalase: cat (MalAC0309_2243).
  Glyoxylate + L-Glutamate <=> 2-Oxoglutarate + Glycine. Glycine + 2-Oxoglutarate <=> Glyoxylate + L-Glutamate (R00372, EC 2.6.1.-). Catalysed by 2-aminoadipate transaminase: MalAC0309_0213.
  Glycine <=> L-Serine. 5,10-Methylenetetrahydrofolate + Glycine + H2O <=> Tetrahydrofolate + L-Serine (R00945, EC 2.1.2.1). Catalysed by glycine hydroxymethyltransferase: glyA (MalAC0309_0589).
  Glycine <=> Ammonia. Glycine + Tetrahydrofolate + NAD+ <=> 5,10-Methylenetetrahydrofolate + Ammonia + CO2 + NADH + H+ (R01221, EC 1.4.1.27). Catalysed by glycine cleavage system P protein (glycine dehydrogenase): gcvP (MalAC0309_0911); dihydrolipoyl dehydrogenase: MalAC0309_1323; glycine cleavage system T protein (aminomethyltransferase): gcvT (MalAC0309_0909); glycine cleavage system H protein: gcvH (MalAC0309_0910).
  2-Methoxy-6-all-trans-polyprenyl-1,4-benzoquinol <=> 5-Methoxy-2-methyl-3-(all-trans-polyprenyl)benzene-1,4-diol. S-Adenosyl-L-methionine + 2-Methoxy-6-all-trans-polyprenyl-1,4-benzoquinol <=> S-Adenosyl-L-homocysteine + 5-Methoxy-2-methyl-3-(all-trans-polyprenyl)benzene-1,4-diol (R09737, EC 2.1.1.201). Catalysed by demethylmenaquinone methyltransferase / 2-methoxy-6-polyprenyl-1,4-benzoquinol methylase: ubiE.
  D-Fructose 6-phosphate <=> D-Mannose 6-phosphate. D-Mannose 6-phosphate <=> D-Fructose 6-phosphate (R00772, EC 5.3.1.8). Catalysed by mannose-6-phosphate isomerase: MalAC0309_0366, manA (MalAC0309_2255).
  D-Mannose 6-phosphate <=> D-Mannose 1-phosphate (R01818, EC 5.4.2.8). Catalysed by phosphomannomutase: manB (MalAC0309_2248), cpsG (MalAC0309_2330).
  D-Mannose 1-phosphate <=> GDP-mannose. GTP + D-Mannose 1-phosphate <=> Diphosphate + GDP-mannose (R00885, EC 2.7.7.13). Catalysed by mannose-1-phosphate guanylyltransferase: manC (MalAC0309_2343).
  L-Galactose <=> L-Galactono-1,4-lactone. L-Galactose + NAD+ <=> L-Galactono-1,4-lactone + NADH + H+ (R07675, EC 1.1.1.122). Catalysed by D-threo-aldose 1-dehydrogenase: MalAC0309_2486.
  Anthraniloyl-CoA <=> 2-Methylquinolin-4-ol. Anthraniloyl-CoA + 2 Malonyl-CoA <=> 2-Methylquinolin-4-ol + 3 CO2 + 3 CoA (R12049, EC 2.3.1.-). Catalysed by acyl carrier protein: acpP (MalAC0309_1659).
  Indoleglycerol phosphate <=> Indole. Indoleglycerol phosphate <=> Indole + D-Glyceraldehyde 3-phosphate (R02340, EC 4.2.1.20). Catalysed by tryptophan synthase alpha chain: trpA; tryptophan synthase beta chain: MalAC0309_1432.
  L-Methionine <=> S-Adenosyl-L-methionine. Orthophosphate + Diphosphate + S-Adenosyl-L-methionine <=> ATP + L-Methionine + H2O (R00177, EC 2.5.1.6). Catalysed by S-adenosylmethionine synthetase: MalAC0309_1418.
  L-Arogenate <=> L-Phenylalanine. L-Arogenate <=> L-Phenylalanine + H2O + CO2 (R00691, EC 4.2.1.51). Catalysed by prephenate dehydratase: pheA.
  trans,trans-Farnesyl diphosphate <=> di-trans,poly-cis-Undecaprenyl diphosphate. trans,trans-Farnesyl diphosphate + 8 Isopentenyl diphosphate <=> di-trans,poly-cis-Undecaprenyl diphosphate + 8 Diphosphate (R06447, EC 2.5.1.31). Catalysed by undecaprenyl diphosphate synthase: uppS (MalAC0309_1685).
  Acyl-carrier protein + Malonyl-CoA <=> Malonyl-[acyl-carrier protein]. Malonyl-CoA + Acyl-carrier protein <=> CoA + Malonyl-[acyl-carrier protein] (R01626, EC 2.3.1.39). Catalysed by [acyl-carrier-protein] S-malonyltransferase: fabD (MalAC0309_1657).
  Acetyl-CoA <=> Malonyl-CoA. ATP + Acetyl-CoA + HCO3- <=> ADP + Orthophosphate + Malonyl-CoA (R00742, EC 6.4.1.2). Catalysed by acetyl-CoA/propionyl-CoA/long-chain acyl-CoA carboxylase, biotin carboxylase, biotin carboxyl carrier protein: MalAC0309_2326.
  Acetaldehyde <=> Acetate. Acetaldehyde + NAD+ + H2O <=> Acetate + NADH + H+ (R00710, EC 1.2.1.3). Catalysed by aldehyde dehydrogenase (NAD+): MalAC0309_1714.
  Acetate <=> Acetyl-CoA. ATP + Acetate + CoA <=> AMP + Diphosphate + Acetyl-CoA (R00235, EC 6.2.1.1). Catalysed by acetyl-CoA synthetase: acsA (MalAC0309_0602).
